1946066.0 (lanl/friendlyNets): Ubiquinone and other terpenoid-quinone biosynthesis
Organism: Atopobium sp. UBA2090
12 reactions and 4 genes.
The model file names no subsystems; reactions are grouped by the subsystem or pathway that their identifiers have in BiGG, VMH, KEGG or MetaCyc, so a group may be only a fragment of its pathway.

- 2-Oxoglutarate + L-Tyrosine <-> L-Glutamate + p-hydroxyphenylpyruvate in the cytosol. L-Tyrosine:2-oxoglutarate aminotransferase (EC 2.6.1.1, 2.6.1.5, 2.6.1.57), encoded by QUC03272.1 or QUC03410.1 or QUC04519.1 or QUC03272.1 or QUC02701.1 or QUC03272.1.
- Chorismate -> 4-Hydroxybenzoate + Pyruvate in the cytosol. chorismate pyruvate-lyase (4-hydroxybenzoate-forming) (EC 4.1.3.40), no gene assigned.
- 4-Hydroxybenzoate + Farnesylfarnesylgeraniol -> 3-Octaprenyl-4-hydroxybenzoate + PPi + H+ in the cytosol. all-trans-octaprenyl-diphosphate:4-hydroxybenzoate 3-octaprenyltransferase (EC 2.5.1.-, 2.5.1.39), no gene assigned.
- Chorismate -> Isochorismate in the cytosol. Chorismate hydroxymutase (EC 5.4.4.2, 5.4.99.6), no gene assigned.
- Isochorismate + 2-Oxoglutarate + H+ -> CO2 + 2-Succinyl-5-enolpyruvyl-6-hydroxy-3-cyclohexene-1-carboxylate in the cytosol. 2-succinyl-5-enolpyruvyl-6-hydroxy-3-cyclohexene-1-carboxylate synthase (EC 2.2.1.9), no gene assigned.
- 2-Succinyl-5-enolpyruvyl-6-hydroxy-3-cyclohexene-1-carboxylate -> SHCHC + Pyruvate in the cytosol. 2-succinyl-6-hydroxy-2,4-cyclohexadiene-1-carboxylate synthase (EC 4.2.99.20), no gene assigned.
- SHCHC -> H2O + Succinylbenzoate in the cytosol. (1R,6R)-6-hydroxy-2-succinylcyclohexa-2,4-diene-1-carboxylate hydrolyase (2-succinylbenzoate-forming) (EC 4.2.1.113), no gene assigned.
- Succinylbenzoate + ATP + CoA -> PPi + AMP + H+ + Succinylbenzoyl-CoA in the cytosol. O-Succinylbenzoate:CoA ligase (AMP-forming) (EC 6.2.1.26), no gene assigned.
- 2-Octaprenyl-6-methoxyphenol + NADPH + O2 -> H2O + NADP + H+ + 2-Octaprenyl-6-methoxy-1,4-benzoquinone in the cytosol. rxn03396 (EC 1.14.13.-), no gene assigned.
- 2-Octaprenyl-6-methoxy-1,4-benzoquinone + S-Adenosyl-L-methionine -> 2-Octaprenyl-3-methyl-6-methoxy-1,4-benzoquinone + S-Adenosyl-homocysteine + H+ in the cytosol. rxn03397_c0 (EC 2.1.1.201), no gene assigned.
- NADPH + O2 + H+ + 2-Octaprenyl-3-methyl-6-methoxy-1,4-benzoquinone -> H2O + NADP + 2-Octaprenyl-3-methyl-5-hydroxy-6-methoxy-1,4-benzoquinone in the cytosol. 2-Octaprenyl-3-methyl-6-methoxy-1,4-benzoquinone ,NADPH2:oxygen oxidoreductase (EC 1.14.13.-), no gene assigned.
- 2-Octaprenyl-3-methyl-5-hydroxy-6-methoxy-1,4-benzoquinone + S-Adenosyl-L-methionine -> S-Adenosyl-homocysteine + H+ + Ubiquinone-8 in the cytosol. 3-demethylubiquinone-9 3-o-methyltransferase (EC 2.1.1.64), no gene assigned.